Chondroitin / heparan sulfate biosynthesis in an organism that the file does not name
Subsystem of ecMouseGEM (ecModels, model), a genome-scale metabolic model of an organism that the file does not name. It holds 140 reactions and 43 genes.

reaction | equation | compartment | EC | gene rule | PMID
arm_MA-R07200: (arm) | L-serine + UDP-xylose -> pmet_MA-R07200 | endoplasmic reticulum | - | Xylt1 or Xylt2 | -
MA-R07200No1: (No1) | pmet_MA-R07200 [endoplasmic reticulum] + 0.0076523 prot_Q811B1 [cytosol] -> H+ [endoplasmic reticulum] + UDP [endoplasmic reticulum] + Xyl-L-Ser [endoplasmic reticulum] | several | - | Xylt1 | -
MA-R07200No2: (No2) | pmet_MA-R07200 [endoplasmic reticulum] + 0.0076523 prot_Q9EPL0 [cytosol] -> H+ [endoplasmic reticulum] + UDP [endoplasmic reticulum] + Xyl-L-Ser [endoplasmic reticulum] | several | - | Xylt2 | -
MA-R07202No1: (No1) | UDP-galactose [Golgi apparatus] + Xyl-L-Ser [Golgi apparatus] + 5.4616e-08 prot_Q8R087 [cytosol] -> Gal-Xyl-L-Ser [Golgi apparatus] + H+ [Golgi apparatus] + UDP [Golgi apparatus] | several | - | B4galt7 | -
MA-R07203No1: (No1) | Gal-Xyl-L-Ser [Golgi apparatus] + UDP-galactose [Golgi apparatus] + 5.4616e-08 prot_Q91Z92 [cytosol] -> Gal2-Xyl-L-Ser [Golgi apparatus] + H+ [Golgi apparatus] + UDP [Golgi apparatus] | several | - | B3galt6 | -
arm_MA-R07205: (arm) | Gal2-Xyl-L-Ser + UDP-glucuronate -> pmet_MA-R07205 | Golgi apparatus | - | B3gat1 or B3gat2 or B3gat3 | -
MA-R07205No1: (No1) | pmet_MA-R07205 [Golgi apparatus] + 0.0034722 prot_Q9CW73 [cytosol] -> 3-beta-D-glucuronosyl-3-beta-D-galactosyl-4-beta-D-galactosyl-O-beta-D-xylosylprotein [Golgi apparatus] + H+ [Golgi apparatus] + UDP [Golgi apparatus] | several | - | B3gat1 | -
arm_MA-R07206: (arm) | 3-beta-D-glucuronosyl-3-beta-D-galactosyl-4-beta-D-galactosyl-O-beta-D-xylosylprotein + UDP-N-acetyl-D-galactosamine -> pmet_MA-R07206 | Golgi apparatus | - | Csgalnact1 or Csgalnact2 | -
MA-R07206No1: (No1) | pmet_MA-R07206 [Golgi apparatus] + 8.0051e-05 prot_Q8BJQ9 [cytosol] -> chondroitin sulfate precursor (GalNAc-GlcA-(Gal)2-Xyl-L-Ser (protein)) [Golgi apparatus] + H+ [Golgi apparatus] + UDP [Golgi apparatus] | several | - | Csgalnact1 | -
arm_MA-R07491: (arm) | chondroitin sulfate precursor (GalNAc-GlcA-(Gal)2-Xyl-L-Ser (protein)) + 2 PAPS -> pmet_MA-R07491 | Golgi apparatus | - | Chst11 or Chst12 or Chst13 or Chst14 | -
MA-R07491No1: (No1) | pmet_MA-R07491 [Golgi apparatus] + 0.00013889 prot_Q9JME2 [cytosol] -> chondroitin sulfate A (GalNAc4S-GlcA), B (IdoA2S-GalNAc4S), and E (GalNAc4,6diS-GlcA), precursor 1 [Golgi apparatus] + 2 H+ [Golgi apparatus] + 2 PAP [Golgi apparatus] | several | - | Chst11 | -
MA-R07492No1: (No1) | chondroitin sulfate A (GalNAc4S-GlcA), B (IdoA2S-GalNAc4S), and E (GalNAc4,6diS-GlcA), precursor 1 [Golgi apparatus] + 2 PAPS [Golgi apparatus] + 0.00013889 prot_Q9EP78 [cytosol] -> chondroitin sulfate E (GalNAc4,6diS-GlcA), precursor 2 [Golgi apparatus] + 2 H+ [Golgi apparatus] + 2 PAP [Golgi apparatus] | several | - | Chst7 | -
arm_MA-R07493: (arm) | chondroitin sulfate E (GalNAc4,6diS-GlcA), precursor 2 + UDP-glucuronate -> pmet_MA-R07493 | Golgi apparatus | - | Chpf or Chpf2 or Chsy1 or Chsy3 | -
MA-R07493No1: (No1) | pmet_MA-R07493 [Golgi apparatus] + 0.0034722 prot_Q6IQX7 [cytosol] -> chondroitin sulfate E (GalNAc4,6diS-GlcA), precursor 3 [Golgi apparatus] + H+ [Golgi apparatus] + UDP [Golgi apparatus] | several | - | Chpf | -
arm_MA-R07494: (arm) | chondroitin sulfate E (GalNAc4,6diS-GlcA), precursor 3 + UDP-N-acetylglucosamine -> pmet_MA-R07494 | Golgi apparatus | - | Chpf or Chsy1 or Chsy3 or Csgalnact1 or Csgalnact2 | -
MA-R07494No1: (No1) | 0.0034722 prot_Q6IQX7 [cytosol] + pmet_MA-R07494 [Golgi apparatus] -> chondroitin sulfate E (GalNAc4,6diS-GlcA), precursor 4 [Golgi apparatus] + H+ [Golgi apparatus] + UDP [Golgi apparatus] | several | - | Chpf | -
arm_MA-R07551: (arm) | chondroitin sulfate E (GalNAc4,6diS-GlcA), precursor 4 + PAPS -> pmet_MA-R07551 | Golgi apparatus | - | Chst11 or Chst12 or Chst13 or Chst14 | -
MA-R07551No1: (No1) | 0.00013889 prot_Q9JME2 [cytosol] + pmet_MA-R07551 [Golgi apparatus] -> chondroitin sulfate E (GalNAc4,6diS-GlcA), precursor 5a [Golgi apparatus] + H+ [Golgi apparatus] + PAP [Golgi apparatus] | several | - | Chst11 | -
MA-R07553No1: (No1) | chondroitin sulfate E (GalNAc4,6diS-GlcA), precursor 5a [Golgi apparatus] + PAPS [Golgi apparatus] + 0.00013889 prot_Q9EP78 [cytosol] -> chondroitin sulfate E (GalNAc4,6diS-GlcA) proteoglycan [Golgi apparatus] + H+ [Golgi apparatus] + PAP [Golgi apparatus] | several | - | Chst7 | -
MA-R07551No2: (No2) | 0.00013889 prot_Q99LL3 [cytosol] + pmet_MA-R07551 [Golgi apparatus] -> chondroitin sulfate E (GalNAc4,6diS-GlcA), precursor 5a [Golgi apparatus] + H+ [Golgi apparatus] + PAP [Golgi apparatus] | several | - | Chst12 | -
MA-R07551No3: (No3) | 0.00013889 prot_Q80V53 [cytosol] + pmet_MA-R07551 [Golgi apparatus] -> chondroitin sulfate E (GalNAc4,6diS-GlcA), precursor 5a [Golgi apparatus] + H+ [Golgi apparatus] + PAP [Golgi apparatus] | several | - | Chst14 | -
arm_MA-R07552: (arm) | chondroitin sulfate E (GalNAc4,6diS-GlcA), precursor 4 + PAPS -> pmet_MA-R07552 | Golgi apparatus | - | Chst15 or Chst3 or Chst7 | -
MA-R07552No1: (No1) | 0.00013889 prot_Q91XQ5 [cytosol] + pmet_MA-R07552 [Golgi apparatus] -> chondroitin sulfate E (GalNAc4,6diS-GlcA), precursor 5b [Golgi apparatus] + H+ [Golgi apparatus] + PAP [Golgi apparatus] | several | - | Chst15 | -
MA-R07554 | chondroitin sulfate E (GalNAc4,6diS-GlcA), precursor 5b + PAPS -> chondroitin sulfate E (GalNAc4,6diS-GlcA) proteoglycan + H+ + PAP | Golgi apparatus | - | - | -
MA-R07552No2: (No2) | 0.00013889 prot_O88199 [cytosol] + pmet_MA-R07552 [Golgi apparatus] -> chondroitin sulfate E (GalNAc4,6diS-GlcA), precursor 5b [Golgi apparatus] + H+ [Golgi apparatus] + PAP [Golgi apparatus] | several | - | Chst3 | -
MA-R07552No3: (No3) | 0.00013889 prot_Q9EP78 [cytosol] + pmet_MA-R07552 [Golgi apparatus] -> chondroitin sulfate E (GalNAc4,6diS-GlcA), precursor 5b [Golgi apparatus] + H+ [Golgi apparatus] + PAP [Golgi apparatus] | several | - | Chst7 | -
MA-R07494No2: (No2) | 0.0034722 prot_Q6ZQ11 [cytosol] + pmet_MA-R07494 [Golgi apparatus] -> chondroitin sulfate E (GalNAc4,6diS-GlcA), precursor 4 [Golgi apparatus] + H+ [Golgi apparatus] + UDP [Golgi apparatus] | several | - | Chsy1 | -
MA-R07494No3: (No3) | 0.0034722 prot_Q5DTK1 [cytosol] + pmet_MA-R07494 [Golgi apparatus] -> chondroitin sulfate E (GalNAc4,6diS-GlcA), precursor 4 [Golgi apparatus] + H+ [Golgi apparatus] + UDP [Golgi apparatus] | several | - | Chsy3 | -
MA-R07494No4: (No4) | 0.0034722 prot_Q8BJQ9 [cytosol] + pmet_MA-R07494 [Golgi apparatus] -> chondroitin sulfate E (GalNAc4,6diS-GlcA), precursor 4 [Golgi apparatus] + H+ [Golgi apparatus] + UDP [Golgi apparatus] | several | - | Csgalnact1 | -
MA-R07494No5: (No5) | 0.0034722 prot_Q8C1F4 [cytosol] + pmet_MA-R07494 [Golgi apparatus] -> chondroitin sulfate E (GalNAc4,6diS-GlcA), precursor 4 [Golgi apparatus] + H+ [Golgi apparatus] + UDP [Golgi apparatus] | several | - | Csgalnact2 | -
MA-R07493No2: (No2) | pmet_MA-R07493 [Golgi apparatus] + 0.0034722 prot_Q6ZQ11 [cytosol] -> chondroitin sulfate E (GalNAc4,6diS-GlcA), precursor 3 [Golgi apparatus] + H+ [Golgi apparatus] + UDP [Golgi apparatus] | several | - | Chsy1 | -
MA-R07493No3: (No3) | pmet_MA-R07493 [Golgi apparatus] + 0.0034722 prot_Q5DTK1 [cytosol] -> chondroitin sulfate E (GalNAc4,6diS-GlcA), precursor 3 [Golgi apparatus] + H+ [Golgi apparatus] + UDP [Golgi apparatus] | several | - | Chsy3 | -
arm_MA-R07495: (arm) | chondroitin sulfate A (GalNAc4S-GlcA), B (IdoA2S-GalNAc4S), and E (GalNAc4,6diS-GlcA), precursor 1 + UDP-glucuronate -> pmet_MA-R07495 | Golgi apparatus | - | Chpf or Chpf2 or Chsy1 or Chsy3 | -
MA-R07495No1: (No1) | 0.0034722 prot_Q6IQX7 [cytosol] + pmet_MA-R07495 [Golgi apparatus] -> chondroitin sulfate A (GalNAc4S-GlcA) and B (IdoA2S-GalNAc4S), precursor 2 [Golgi apparatus] + H+ [Golgi apparatus] + UDP [Golgi apparatus] | several | - | Chpf | -
arm_MA-R07496: (arm) | chondroitin sulfate A (GalNAc4S-GlcA) and B (IdoA2S-GalNAc4S), precursor 2 + UDP-N-acetylglucosamine -> pmet_MA-R07496 | Golgi apparatus | - | Chpf or Chsy1 or Chsy3 or Csgalnact1 or Csgalnact2 | -
MA-R07496No1: (No1) | 0.0034722 prot_Q6IQX7 [cytosol] + pmet_MA-R07496 [Golgi apparatus] -> chondroitin sulfate A (GalNAc4S-GlcA) and B (IdoA2S-GalNAc4S), precursor 3 [Golgi apparatus] + H+ [Golgi apparatus] + UDP [Golgi apparatus] | several | - | Chpf | -
MA-R07497 | chondroitin sulfate A (GalNAc4S-GlcA) and B (IdoA2S-GalNAc4S), precursor 3 -> chondroitin sulfate B (IdoA2S-GalNAc4S), precursor 4 | Golgi apparatus | - | - | -
arm_MA-R07509: (arm) | chondroitin sulfate B (IdoA2S-GalNAc4S), precursor 4 + PAPS -> pmet_MA-R07509 | Golgi apparatus | - | Chst11 or Chst12 or Chst13 or Chst14 | -
MA-R07509No1: (No1) | 0.00013889 prot_Q9JME2 [cytosol] + pmet_MA-R07509 [Golgi apparatus] -> chondroitin sulfate B (IdoA2S-GalNAc4s), precursor 5 [Golgi apparatus] + H+ [Golgi apparatus] + PAP [Golgi apparatus] | several | - | Chst11 | -
arm_MA-R07510: (arm) | chondroitin sulfate B (IdoA2S-GalNAc4s), precursor 5 + PAPS -> pmet_MA-R07510 | Golgi apparatus | - | Dse or Ust | -
MA-R07510No1: (No1) | pmet_MA-R07510 [Golgi apparatus] + 1.6835e-08 prot_Q8BLI4 [cytosol] -> chondroitin sulfate B - dermatan sulfate (IdoA2S-GalNAc4S) proteoglycan [Golgi apparatus] + H+ [Golgi apparatus] + PAP [Golgi apparatus] | several | - | Dse | -
MA-R07510No2: (No2) | 0.00013889 prot_Q8BUB6 [cytosol] + pmet_MA-R07510 [Golgi apparatus] -> chondroitin sulfate B - dermatan sulfate (IdoA2S-GalNAc4S) proteoglycan [Golgi apparatus] + H+ [Golgi apparatus] + PAP [Golgi apparatus] | several | - | Ust | -
MA-R07509No2: (No2) | 0.00013889 prot_Q99LL3 [cytosol] + pmet_MA-R07509 [Golgi apparatus] -> chondroitin sulfate B (IdoA2S-GalNAc4s), precursor 5 [Golgi apparatus] + H+ [Golgi apparatus] + PAP [Golgi apparatus] | several | - | Chst12 | -
MA-R07509No3: (No3) | 0.00013889 prot_Q80V53 [cytosol] + pmet_MA-R07509 [Golgi apparatus] -> chondroitin sulfate B (IdoA2S-GalNAc4s), precursor 5 [Golgi apparatus] + H+ [Golgi apparatus] + PAP [Golgi apparatus] | several | - | Chst14 | -
arm_MA-R07498: (arm) | chondroitin sulfate A (GalNAc4S-GlcA) and B (IdoA2S-GalNAc4S), precursor 3 + PAPS -> pmet_MA-R07498 | Golgi apparatus | - | Chst11 or Chst12 or Chst13 or Chst14 | -
MA-R07498No1: (No1) | 0.00013889 prot_Q9JME2 [cytosol] + pmet_MA-R07498 [Golgi apparatus] -> chondroitin sulfate A (GalNAc4S-GlcA) proteoglycan [Golgi apparatus] + H+ [Golgi apparatus] + PAP [Golgi apparatus] | several | - | Chst11 | -
MA-R07498No2: (No2) | 0.00013889 prot_Q99LL3 [cytosol] + pmet_MA-R07498 [Golgi apparatus] -> chondroitin sulfate A (GalNAc4S-GlcA) proteoglycan [Golgi apparatus] + H+ [Golgi apparatus] + PAP [Golgi apparatus] | several | - | Chst12 | -
MA-R07498No3: (No3) | 0.00013889 prot_Q80V53 [cytosol] + pmet_MA-R07498 [Golgi apparatus] -> chondroitin sulfate A (GalNAc4S-GlcA) proteoglycan [Golgi apparatus] + H+ [Golgi apparatus] + PAP [Golgi apparatus] | several | - | Chst14 | -
MA-R07496No2: (No2) | 0.0034722 prot_Q6ZQ11 [cytosol] + pmet_MA-R07496 [Golgi apparatus] -> chondroitin sulfate A (GalNAc4S-GlcA) and B (IdoA2S-GalNAc4S), precursor 3 [Golgi apparatus] + H+ [Golgi apparatus] + UDP [Golgi apparatus] | several | - | Chsy1 | -
MA-R07496No3: (No3) | 0.0034722 prot_Q5DTK1 [cytosol] + pmet_MA-R07496 [Golgi apparatus] -> chondroitin sulfate A (GalNAc4S-GlcA) and B (IdoA2S-GalNAc4S), precursor 3 [Golgi apparatus] + H+ [Golgi apparatus] + UDP [Golgi apparatus] | several | - | Chsy3 | -
MA-R07496No4: (No4) | 0.0034722 prot_Q8BJQ9 [cytosol] + pmet_MA-R07496 [Golgi apparatus] -> chondroitin sulfate A (GalNAc4S-GlcA) and B (IdoA2S-GalNAc4S), precursor 3 [Golgi apparatus] + H+ [Golgi apparatus] + UDP [Golgi apparatus] | several | - | Csgalnact1 | -
MA-R07496No5: (No5) | 0.0034722 prot_Q8C1F4 [cytosol] + pmet_MA-R07496 [Golgi apparatus] -> chondroitin sulfate A (GalNAc4S-GlcA) and B (IdoA2S-GalNAc4S), precursor 3 [Golgi apparatus] + H+ [Golgi apparatus] + UDP [Golgi apparatus] | several | - | Csgalnact2 | -
MA-R07495No2: (No2) | 0.0034722 prot_Q6ZQ11 [cytosol] + pmet_MA-R07495 [Golgi apparatus] -> chondroitin sulfate A (GalNAc4S-GlcA) and B (IdoA2S-GalNAc4S), precursor 2 [Golgi apparatus] + H+ [Golgi apparatus] + UDP [Golgi apparatus] | several | - | Chsy1 | -
MA-R07495No3: (No3) | 0.0034722 prot_Q5DTK1 [cytosol] + pmet_MA-R07495 [Golgi apparatus] -> chondroitin sulfate A (GalNAc4S-GlcA) and B (IdoA2S-GalNAc4S), precursor 2 [Golgi apparatus] + H+ [Golgi apparatus] + UDP [Golgi apparatus] | several | - | Chsy3 | -
MA-R07491No2: (No2) | pmet_MA-R07491 [Golgi apparatus] + 0.00013889 prot_Q99LL3 [cytosol] -> chondroitin sulfate A (GalNAc4S-GlcA), B (IdoA2S-GalNAc4S), and E (GalNAc4,6diS-GlcA), precursor 1 [Golgi apparatus] + 2 H+ [Golgi apparatus] + 2 PAP [Golgi apparatus] | several | - | Chst12 | -
MA-R07491No3: (No3) | pmet_MA-R07491 [Golgi apparatus] + 0.00013889 prot_Q80V53 [cytosol] -> chondroitin sulfate A (GalNAc4S-GlcA), B (IdoA2S-GalNAc4S), and E (GalNAc4,6diS-GlcA), precursor 1 [Golgi apparatus] + 2 H+ [Golgi apparatus] + 2 PAP [Golgi apparatus] | several | - | Chst14 | -
arm_MA-R07519: (arm) | chondroitin sulfate precursor (GalNAc-GlcA-(Gal)2-Xyl-L-Ser (protein)) + 2 PAPS -> pmet_MA-R07519 | Golgi apparatus | - | Chst15 or Chst3 or Chst7 | -
MA-R07519No1: (No1) | pmet_MA-R07519 [Golgi apparatus] + 0.00013889 prot_Q91XQ5 [cytosol] -> chondroitin sulfate C (GalNAc6S-GlcA) and D (GlcNAc6S-GlcA2S), precursor 1 [Golgi apparatus] + 2 H+ [Golgi apparatus] + 2 PAP [Golgi apparatus] | several | - | Chst15 | -
MA-R07490 | chondroitin sulfate C (GalNAc6S-GlcA) and D (GlcNAc6S-GlcA2S), precursor 1 + 2 PAPS -> chondroitin sulfate E (GalNAc4,6diS-GlcA), precursor 2 + 2 H+ + 2 PAP | Golgi apparatus | - | - | -
arm_MA-R07520: (arm) | chondroitin sulfate C (GalNAc6S-GlcA) and D (GlcNAc6S-GlcA2S), precursor 1 + UDP-glucuronate -> pmet_MA-R07520 | Golgi apparatus | - | Chpf or Chpf2 or Chsy1 or Chsy3 | -
MA-R07520No1: (No1) | 0.0034722 prot_Q6IQX7 [cytosol] + pmet_MA-R07520 [Golgi apparatus] -> chondroitin sulfate C (GalNAc6S-GlcA), precursor 2 [Golgi apparatus] + H+ [Golgi apparatus] + UDP [Golgi apparatus] | several | - | Chpf | -
arm_MA-R07521: (arm) | chondroitin sulfate C (GalNAc6S-GlcA), precursor 2 + UDP-N-acetylglucosamine -> pmet_MA-R07521 | Golgi apparatus | - | Chpf or Chsy1 or Chsy3 or Csgalnact1 or Csgalnact2 | -
MA-R07521No1: (No1) | 0.0034722 prot_Q6IQX7 [cytosol] + pmet_MA-R07521 [Golgi apparatus] -> chondroitin sulfate C (GalNAc6S-GlcA), precursor 3 [Golgi apparatus] + H+ [Golgi apparatus] + UDP [Golgi apparatus] | several | - | Chpf | -
arm_MA-R07522: (arm) | chondroitin sulfate C (GalNAc6S-GlcA), precursor 3 + PAPS -> pmet_MA-R07522 | Golgi apparatus | - | Chst15 or Chst3 or Chst7 | -
MA-R07522No1: (No1) | 0.00013889 prot_Q91XQ5 [cytosol] + pmet_MA-R07522 [Golgi apparatus] -> chondroitin sulfate C (GalNAc6S-GlcA) proteoglycan [Golgi apparatus] + H+ [Golgi apparatus] + PAP [Golgi apparatus] | several | - | Chst15 | -
MA-R07522No2: (No2) | 0.00013889 prot_O88199 [cytosol] + pmet_MA-R07522 [Golgi apparatus] -> chondroitin sulfate C (GalNAc6S-GlcA) proteoglycan [Golgi apparatus] + H+ [Golgi apparatus] + PAP [Golgi apparatus] | several | - | Chst3 | -
MA-R07522No3: (No3) | 0.00013889 prot_Q9EP78 [cytosol] + pmet_MA-R07522 [Golgi apparatus] -> chondroitin sulfate C (GalNAc6S-GlcA) proteoglycan [Golgi apparatus] + H+ [Golgi apparatus] + PAP [Golgi apparatus] | several | - | Chst7 | -
MA-R07521No2: (No2) | 0.0034722 prot_Q6ZQ11 [cytosol] + pmet_MA-R07521 [Golgi apparatus] -> chondroitin sulfate C (GalNAc6S-GlcA), precursor 3 [Golgi apparatus] + H+ [Golgi apparatus] + UDP [Golgi apparatus] | several | - | Chsy1 | -
MA-R07521No3: (No3) | 0.0034722 prot_Q5DTK1 [cytosol] + pmet_MA-R07521 [Golgi apparatus] -> chondroitin sulfate C (GalNAc6S-GlcA), precursor 3 [Golgi apparatus] + H+ [Golgi apparatus] + UDP [Golgi apparatus] | several | - | Chsy3 | -
MA-R07521No4: (No4) | 0.0034722 prot_Q8BJQ9 [cytosol] + pmet_MA-R07521 [Golgi apparatus] -> chondroitin sulfate C (GalNAc6S-GlcA), precursor 3 [Golgi apparatus] + H+ [Golgi apparatus] + UDP [Golgi apparatus] | several | - | Csgalnact1 | -
MA-R07521No5: (No5) | 0.0034722 prot_Q8C1F4 [cytosol] + pmet_MA-R07521 [Golgi apparatus] -> chondroitin sulfate C (GalNAc6S-GlcA), precursor 3 [Golgi apparatus] + H+ [Golgi apparatus] + UDP [Golgi apparatus] | several | - | Csgalnact2 | -
MA-R07520No2: (No2) | 0.0034722 prot_Q6ZQ11 [cytosol] + pmet_MA-R07520 [Golgi apparatus] -> chondroitin sulfate C (GalNAc6S-GlcA), precursor 2 [Golgi apparatus] + H+ [Golgi apparatus] + UDP [Golgi apparatus] | several | - | Chsy1 | -
MA-R07520No3: (No3) | 0.0034722 prot_Q5DTK1 [cytosol] + pmet_MA-R07520 [Golgi apparatus] -> chondroitin sulfate C (GalNAc6S-GlcA), precursor 2 [Golgi apparatus] + H+ [Golgi apparatus] + UDP [Golgi apparatus] | several | - | Chsy3 | -
MA-R07534No1: (No1) | chondroitin sulfate C (GalNAc6S-GlcA) and D (GlcNAc6S-GlcA2S), precursor 1 [Golgi apparatus] + PAPS [Golgi apparatus] + 0.00013889 prot_Q8BUB6 [cytosol] -> chondroitin sulfate D (GlcNAc6S-GlcA2S) precursor 2 [Golgi apparatus] + H+ [Golgi apparatus] + PAP [Golgi apparatus] | several | - | Ust | -
arm_MA-R07535: (arm) | chondroitin sulfate D (GlcNAc6S-GlcA2S) precursor 2 + UDP-glucuronate -> pmet_MA-R07535 | Golgi apparatus | - | Chpf or Chpf2 or Chsy1 or Chsy3 | -
MA-R07535No1: (No1) | 0.0034722 prot_Q6IQX7 [cytosol] + pmet_MA-R07535 [Golgi apparatus] -> chondroitin sulfate D (GlcNAc6S-GlcA2S), precursor 3 [Golgi apparatus] + H+ [Golgi apparatus] + UDP [Golgi apparatus] | several | - | Chpf | -
arm_MA-R07536: (arm) | chondroitin sulfate D (GlcNAc6S-GlcA2S), precursor 3 + UDP-N-acetylglucosamine -> pmet_MA-R07536 | Golgi apparatus | - | Chpf or Chsy1 or Chsy3 or Csgalnact1 or Csgalnact2 | -
MA-R07536No1: (No1) | 0.0034722 prot_Q6IQX7 [cytosol] + pmet_MA-R07536 [Golgi apparatus] -> chondroitin sulfate D (GlcNAc6S-GlcA2S), precursor 4 [Golgi apparatus] + H+ [Golgi apparatus] + UDP [Golgi apparatus] | several | - | Chpf | -
arm_MA-R07537: (arm) | chondroitin sulfate D (GlcNAc6S-GlcA2S), precursor 4 + PAPS -> pmet_MA-R07537 | Golgi apparatus | - | Chst15 or Chst3 or Chst7 | -
MA-R07537No1: (No1) | 0.00013889 prot_Q91XQ5 [cytosol] + pmet_MA-R07537 [Golgi apparatus] -> chondroitin sulfate D (GlcNAc6S-GlcA2S), precursor 5 [Golgi apparatus] + H+ [Golgi apparatus] + PAP [Golgi apparatus] | several | - | Chst15 | -
MA-R07538No1: (No1) | chondroitin sulfate D (GlcNAc6S-GlcA2S), precursor 5 [Golgi apparatus] + PAPS [Golgi apparatus] + 0.00013889 prot_Q8BUB6 [cytosol] -> chondroitin sulfate D (GlcNAc6S-GlcA2S) proteoglycan [Golgi apparatus] + H+ [Golgi apparatus] + PAP [Golgi apparatus] | several | - | Ust | -
MA-R07537No2: (No2) | 0.00013889 prot_O88199 [cytosol] + pmet_MA-R07537 [Golgi apparatus] -> chondroitin sulfate D (GlcNAc6S-GlcA2S), precursor 5 [Golgi apparatus] + H+ [Golgi apparatus] + PAP [Golgi apparatus] | several | - | Chst3 | -
MA-R07537No3: (No3) | 0.00013889 prot_Q9EP78 [cytosol] + pmet_MA-R07537 [Golgi apparatus] -> chondroitin sulfate D (GlcNAc6S-GlcA2S), precursor 5 [Golgi apparatus] + H+ [Golgi apparatus] + PAP [Golgi apparatus] | several | - | Chst7 | -
MA-R07536No2: (No2) | 0.0034722 prot_Q6ZQ11 [cytosol] + pmet_MA-R07536 [Golgi apparatus] -> chondroitin sulfate D (GlcNAc6S-GlcA2S), precursor 4 [Golgi apparatus] + H+ [Golgi apparatus] + UDP [Golgi apparatus] | several | - | Chsy1 | -
MA-R07536No3: (No3) | 0.0034722 prot_Q5DTK1 [cytosol] + pmet_MA-R07536 [Golgi apparatus] -> chondroitin sulfate D (GlcNAc6S-GlcA2S), precursor 4 [Golgi apparatus] + H+ [Golgi apparatus] + UDP [Golgi apparatus] | several | - | Chsy3 | -
MA-R07536No4: (No4) | 0.0034722 prot_Q8BJQ9 [cytosol] + pmet_MA-R07536 [Golgi apparatus] -> chondroitin sulfate D (GlcNAc6S-GlcA2S), precursor 4 [Golgi apparatus] + H+ [Golgi apparatus] + UDP [Golgi apparatus] | several | - | Csgalnact1 | -
MA-R07536No5: (No5) | 0.0034722 prot_Q8C1F4 [cytosol] + pmet_MA-R07536 [Golgi apparatus] -> chondroitin sulfate D (GlcNAc6S-GlcA2S), precursor 4 [Golgi apparatus] + H+ [Golgi apparatus] + UDP [Golgi apparatus] | several | - | Csgalnact2 | -
MA-R07535No2: (No2) | 0.0034722 prot_Q6ZQ11 [cytosol] + pmet_MA-R07535 [Golgi apparatus] -> chondroitin sulfate D (GlcNAc6S-GlcA2S), precursor 3 [Golgi apparatus] + H+ [Golgi apparatus] + UDP [Golgi apparatus] | several | - | Chsy1 | -
MA-R07535No3: (No3) | 0.0034722 prot_Q5DTK1 [cytosol] + pmet_MA-R07535 [Golgi apparatus] -> chondroitin sulfate D (GlcNAc6S-GlcA2S), precursor 3 [Golgi apparatus] + H+ [Golgi apparatus] + UDP [Golgi apparatus] | several | - | Chsy3 | -
MA-R07519No2: (No2) | pmet_MA-R07519 [Golgi apparatus] + 0.00013889 prot_O88199 [cytosol] -> chondroitin sulfate C (GalNAc6S-GlcA) and D (GlcNAc6S-GlcA2S), precursor 1 [Golgi apparatus] + 2 H+ [Golgi apparatus] + 2 PAP [Golgi apparatus] | several | - | Chst3 | -
MA-R07519No3: (No3) | 0.00013889 prot_Q9EP78 [cytosol] + pmet_MA-R07519 [Golgi apparatus] -> chondroitin sulfate C (GalNAc6S-GlcA) and D (GlcNAc6S-GlcA2S), precursor 1 [Golgi apparatus] + 2 H+ [Golgi apparatus] + 2 PAP [Golgi apparatus] | several | - | Chst7 | -
MA-R07206No2: (No2) | pmet_MA-R07206 [Golgi apparatus] + 8.0051e-05 prot_Q8C1F4 [cytosol] -> chondroitin sulfate precursor (GalNAc-GlcA-(Gal)2-Xyl-L-Ser (protein)) [Golgi apparatus] + H+ [Golgi apparatus] + UDP [Golgi apparatus] | several | - | Csgalnact2 | -
arm_MA-R07207: (arm) | 3-beta-D-glucuronosyl-3-beta-D-galactosyl-4-beta-D-galactosyl-O-beta-D-xylosylprotein + UDP-N-acetylglucosamine -> pmet_MA-R07207 | Golgi apparatus | - | Extl2 or Extl3 | -
MA-R07207No1: (No1) | pmet_MA-R07207 [Golgi apparatus] + 0.0034722 prot_Q9ES89 [cytosol] -> H+ [Golgi apparatus] + heparan sulfate, precursor 1 [Golgi apparatus] + UDP [Golgi apparatus] | several | - | Extl2 | -
MA-R07208No1: (No1) | heparan sulfate, precursor 1 [Golgi apparatus] + UDP-glucuronate [Golgi apparatus] + 0.0034722 prot_P70428 [cytosol] + 0.0034722 prot_P97464 [cytosol] -> H+ [Golgi apparatus] + heparan sulfate, precursor 2 [Golgi apparatus] + UDP [Golgi apparatus] | several | - | Ext1 and Ext2 | -
arm_MA-R07209: (arm) | heparan sulfate, precursor 2 + UDP-N-acetylglucosamine -> pmet_MA-R07209 | Golgi apparatus | - | Extl1 or Extl3 or (Ext1 and Ext2) | -
MA-R07209No1: (No1) | pmet_MA-R07209 [Golgi apparatus] + 0.0034722 prot_Q9JKV7 [cytosol] -> H+ [Golgi apparatus] + heparan sulfate, precursor 3 [Golgi apparatus] + UDP [Golgi apparatus] | several | - | Extl1 | -
MA-R07210No1: (No1) | heparan sulfate, precursor 3 [Golgi apparatus] + UDP-glucuronate [Golgi apparatus] + 0.0034722 prot_P70428 [cytosol] + 0.0034722 prot_P97464 [cytosol] -> H+ [Golgi apparatus] + heparan sulfate, precursor 4 [Golgi apparatus] + UDP [Golgi apparatus] | several | - | Ext1 and Ext2 | -
arm_MA-R07211: (arm) | heparan sulfate, precursor 4 + UDP-N-acetylglucosamine -> pmet_MA-R07211 | Golgi apparatus | - | Extl1 or Extl3 or (Ext1 and Ext2) | -
MA-R07211No1: (No1) | 0.0034722 prot_Q9JKV7 [cytosol] + pmet_MA-R07211 [Golgi apparatus] -> H+ [Golgi apparatus] + heparan sulfate, precursor 5 [Golgi apparatus] + UDP [Golgi apparatus] | several | - | Extl1 | -
MA-R07212No1: (No1) | heparan sulfate, precursor 5 [Golgi apparatus] + UDP-glucuronate [Golgi apparatus] + 0.0034722 prot_P70428 [cytosol] + 0.0034722 prot_P97464 [cytosol] -> H+ [Golgi apparatus] + heparan sulfate, precursor 6 [Golgi apparatus] + UDP [Golgi apparatus] | several | - | Ext1 and Ext2 | -
arm_MA-R07213: (arm) | heparan sulfate, precursor 6 + UDP-N-acetylglucosamine -> pmet_MA-R07213 | Golgi apparatus | - | Extl1 or Extl3 or (Ext1 and Ext2) | -
MA-R07213No1: (No1) | 0.0034722 prot_Q9JKV7 [cytosol] + pmet_MA-R07213 [Golgi apparatus] -> H+ [Golgi apparatus] + heparan sulfate, precursor 7 [Golgi apparatus] + UDP [Golgi apparatus] | several | - | Extl1 | -
MA-R07214No1: (No1) | heparan sulfate, precursor 7 [Golgi apparatus] + UDP-glucuronate [Golgi apparatus] + 0.0034722 prot_P70428 [cytosol] + 0.0034722 prot_P97464 [cytosol] -> H+ [Golgi apparatus] + heparan sulfate, precursor 8 [Golgi apparatus] + UDP [Golgi apparatus] | several | - | Ext1 and Ext2 | -
arm_MA-R07215: (arm) | heparan sulfate, precursor 8 + UDP-N-acetylglucosamine -> pmet_MA-R07215 | Golgi apparatus | - | Extl1 or Extl3 or (Ext1 and Ext2) | -
MA-R07215No1: (No1) | 0.0034722 prot_Q9JKV7 [cytosol] + pmet_MA-R07215 [Golgi apparatus] -> H+ [Golgi apparatus] + heparan sulfate, precursor 9 [Golgi apparatus] + UDP [Golgi apparatus] | several | - | Extl1 | -
arm_MA-R07216: (arm) | 4 H2O + heparan sulfate, precursor 9 + 4 PAPS -> pmet_MA-R07216 | Golgi apparatus | - | Ndst1 or Ndst2 or Ndst3 or Ndst4 | -
MA-R07216No1: (No1) | 0.00013889 prot_Q3UHN9 [cytosol] + pmet_MA-R07216 [Golgi apparatus] -> 4 acetate [Golgi apparatus] + 4 H+ [Golgi apparatus] + heparan sulfate, precursor 10 [Golgi apparatus] + 4 PAP [Golgi apparatus] | several | - | Ndst1 | -
MA-R07217No1: (No1) | heparan sulfate, precursor 10 [Golgi apparatus] + 4.4803e-07 prot_Q9EPS3 [cytosol] -> heparan sulfate, precursor 11 [Golgi apparatus] | several | - | Glce | -
MA-R07218No1: (No1) | heparan sulfate, precursor 11 [Golgi apparatus] + 2 PAPS [Golgi apparatus] + 0.00013889 prot_Q8R3H7 [cytosol] -> 2 H+ [Golgi apparatus] + heparan sulfate, precursor 12 [Golgi apparatus] + 2 PAP [Golgi apparatus] | several | - | Hs2st1 | -
arm_MA-R07219: (arm) | heparan sulfate, precursor 12 + 3 PAPS -> pmet_MA-R07219 | Golgi apparatus | - | Hs6st1 or Hs6st2 or Hs6st3 | -
MA-R07219No1: (No1) | 0.00013889 prot_Q9QYK5 [cytosol] + pmet_MA-R07219 [Golgi apparatus] -> 3 H+ [Golgi apparatus] + heparan sulfate, precursor 13 [Golgi apparatus] + 3 PAP [Golgi apparatus] | several | - | Hs6st1 | -
arm_MA-R07220: (arm) | heparan sulfate, precursor 13 + PAPS -> pmet_MA-R07220 | Golgi apparatus | - | Hs3st1 or Hs3st4 or Hs3st5 | -
MA-R07220No1: (No1) | pmet_MA-R07220 [Golgi apparatus] + 0.00013889 prot_O35310 [cytosol] -> H+ [Golgi apparatus] + heparan sulfate, precursor 14 [Golgi apparatus] + PAP [Golgi apparatus] | several | - | Hs3st1 | -
arm_MA-R07221: (arm) | heparan sulfate, precursor 14 + PAPS -> pmet_MA-R07221 | Golgi apparatus | - | Hs3st2 or Hs3st4 or Hs3st5 | -
MA-R07221No1: (No1) | pmet_MA-R07221 [Golgi apparatus] + 0.00013889 prot_Q673U1 [cytosol] -> H+ [Golgi apparatus] + heparan sulfate, precursor 15 [Golgi apparatus] + PAP [Golgi apparatus] | several | - | Hs3st2 | -
arm_MA-R07222: (arm) | heparan sulfate, precursor 15 + PAPS -> pmet_MA-R07222 | Golgi apparatus | - | Hs3st1 or Hs3st3a1 or Hs3st3b1 or Hs3st4 or Hs3st5 or Hs3st6 | -
MA-R07222No1: (No1) | 0.00013889 prot_O35310 [cytosol] + pmet_MA-R07222 [Golgi apparatus] -> H+ [Golgi apparatus] + heparan sulfate proteoglycan [Golgi apparatus] + PAP [Golgi apparatus] | several | - | Hs3st1 | -
MA-R07222No2: (No2) | pmet_MA-R07222 [Golgi apparatus] + 0.00013889 prot_Q8BKN6 [cytosol] -> H+ [Golgi apparatus] + heparan sulfate proteoglycan [Golgi apparatus] + PAP [Golgi apparatus] | several | - | Hs3st3a1 | -
MA-R07222No3: (No3) | pmet_MA-R07222 [Golgi apparatus] + 0.00013889 prot_Q9QZS6 [cytosol] -> H+ [Golgi apparatus] + heparan sulfate proteoglycan [Golgi apparatus] + PAP [Golgi apparatus] | several | - | Hs3st3b1 | -
MA-R07222No4: (No4) | 0.00013889 prot_Q8BSL4 [cytosol] + pmet_MA-R07222 [Golgi apparatus] -> H+ [Golgi apparatus] + heparan sulfate proteoglycan [Golgi apparatus] + PAP [Golgi apparatus] | several | - | Hs3st5 | -
MA-R07222No5: (No5) | pmet_MA-R07222 [Golgi apparatus] + 0.00013889 prot_Q5GFD5 [cytosol] -> H+ [Golgi apparatus] + heparan sulfate proteoglycan [Golgi apparatus] + PAP [Golgi apparatus] | several | - | Hs3st6 | -
MA-R07221No2: (No2) | 0.00013889 prot_Q8BSL4 [cytosol] + pmet_MA-R07221 [Golgi apparatus] -> H+ [Golgi apparatus] + heparan sulfate, precursor 15 [Golgi apparatus] + PAP [Golgi apparatus] | several | - | Hs3st5 | -
MA-R07220No2: (No2) | pmet_MA-R07220 [Golgi apparatus] + 0.00013889 prot_Q8BSL4 [cytosol] -> H+ [Golgi apparatus] + heparan sulfate, precursor 14 [Golgi apparatus] + PAP [Golgi apparatus] | several | - | Hs3st5 | -
MA-R07219No2: (No2) | 0.00013889 prot_Q80UW0 [cytosol] + pmet_MA-R07219 [Golgi apparatus] -> 3 H+ [Golgi apparatus] + heparan sulfate, precursor 13 [Golgi apparatus] + 3 PAP [Golgi apparatus] | several | - | Hs6st2 | -
MA-R07219No3: (No3) | 0.00013889 prot_Q9QYK4 [cytosol] + pmet_MA-R07219 [Golgi apparatus] -> 3 H+ [Golgi apparatus] + heparan sulfate, precursor 13 [Golgi apparatus] + 3 PAP [Golgi apparatus] | several | - | Hs6st3 | -
MA-R07216No2: (No2) | 0.00013889 prot_P52850 [cytosol] + pmet_MA-R07216 [Golgi apparatus] -> 4 acetate [Golgi apparatus] + 4 H+ [Golgi apparatus] + heparan sulfate, precursor 10 [Golgi apparatus] + 4 PAP [Golgi apparatus] | several | - | Ndst2 | -
MA-R07216No3: (No3) | 0.00013889 prot_Q9EQH7 [cytosol] + pmet_MA-R07216 [Golgi apparatus] -> 4 acetate [Golgi apparatus] + 4 H+ [Golgi apparatus] + heparan sulfate, precursor 10 [Golgi apparatus] + 4 PAP [Golgi apparatus] | several | - | Ndst3 | -
MA-R07216No4: (No4) | 0.00013889 prot_Q9EQW8 [cytosol] + pmet_MA-R07216 [Golgi apparatus] -> 4 acetate [Golgi apparatus] + 4 H+ [Golgi apparatus] + heparan sulfate, precursor 10 [Golgi apparatus] + 4 PAP [Golgi apparatus] | several | - | Ndst4 | -
MA-R07215No2: (No2) | 0.0034722 prot_Q9WVL6 [cytosol] + pmet_MA-R07215 [Golgi apparatus] -> H+ [Golgi apparatus] + heparan sulfate, precursor 9 [Golgi apparatus] + UDP [Golgi apparatus] | several | - | Extl3 | -
MA-R07215No3: (No3) | 0.0034722 prot_P70428 [cytosol] + 0.0034722 prot_P97464 [cytosol] + pmet_MA-R07215 [Golgi apparatus] -> H+ [Golgi apparatus] + heparan sulfate, precursor 9 [Golgi apparatus] + UDP [Golgi apparatus] | several | - | Ext1 and Ext2 | -
MA-R07213No2: (No2) | 0.0034722 prot_Q9WVL6 [cytosol] + pmet_MA-R07213 [Golgi apparatus] -> H+ [Golgi apparatus] + heparan sulfate, precursor 7 [Golgi apparatus] + UDP [Golgi apparatus] | several | - | Extl3 | -
MA-R07213No3: (No3) | 0.0034722 prot_P70428 [cytosol] + 0.0034722 prot_P97464 [cytosol] + pmet_MA-R07213 [Golgi apparatus] -> H+ [Golgi apparatus] + heparan sulfate, precursor 7 [Golgi apparatus] + UDP [Golgi apparatus] | several | - | Ext1 and Ext2 | -
MA-R07211No2: (No2) | 0.0034722 prot_Q9WVL6 [cytosol] + pmet_MA-R07211 [Golgi apparatus] -> H+ [Golgi apparatus] + heparan sulfate, precursor 5 [Golgi apparatus] + UDP [Golgi apparatus] | several | - | Extl3 | -
MA-R07211No3: (No3) | 0.0034722 prot_P70428 [cytosol] + 0.0034722 prot_P97464 [cytosol] + pmet_MA-R07211 [Golgi apparatus] -> H+ [Golgi apparatus] + heparan sulfate, precursor 5 [Golgi apparatus] + UDP [Golgi apparatus] | several | - | Ext1 and Ext2 | -
MA-R07209No2: (No2) | 0.0034722 prot_Q9WVL6 [cytosol] + pmet_MA-R07209 [Golgi apparatus] -> H+ [Golgi apparatus] + heparan sulfate, precursor 3 [Golgi apparatus] + UDP [Golgi apparatus] | several | - | Extl3 | -
MA-R07209No3: (No3) | 0.0034722 prot_P70428 [cytosol] + 0.0034722 prot_P97464 [cytosol] + pmet_MA-R07209 [Golgi apparatus] -> H+ [Golgi apparatus] + heparan sulfate, precursor 3 [Golgi apparatus] + UDP [Golgi apparatus] | several | - | Ext1 and Ext2 | -
MA-R07207No2: (No2) | pmet_MA-R07207 [Golgi apparatus] + 0.0034722 prot_Q9WVL6 [cytosol] -> H+ [Golgi apparatus] + heparan sulfate, precursor 1 [Golgi apparatus] + UDP [Golgi apparatus] | several | - | Extl3 | -
MA-R07205No2: (No2) | pmet_MA-R07205 [Golgi apparatus] + 0.0034722 prot_P59270 [cytosol] -> 3-beta-D-glucuronosyl-3-beta-D-galactosyl-4-beta-D-galactosyl-O-beta-D-xylosylprotein [Golgi apparatus] + H+ [Golgi apparatus] + UDP [Golgi apparatus] | several | - | B3gat2 | -
MA-R07205No3: (No3) | pmet_MA-R07205 [Golgi apparatus] + 0.0034722 prot_P58158 [cytosol] -> 3-beta-D-glucuronosyl-3-beta-D-galactosyl-4-beta-D-galactosyl-O-beta-D-xylosylprotein [Golgi apparatus] + H+ [Golgi apparatus] + UDP [Golgi apparatus] | several | - | B3gat3 | -